model_with_databases_subs (diCenzo-Lab/011_2023_Soybean_FBA): Purine metabolism rn01100 Metabolic pathways rn01120 Microbial metabolism in diverse environments MODULE M00546 Purine degradation, xanthine => urea
Organism: an organism or community that the file does not name
11 reactions and 29 genes.

1. Leave R ALLANTOINASE-RXN c (Leave_MNXR107498_c)
   Leave_S-ALLANTOIN + Leave_WATER → Leave_ALLANTOATE + Leave_PROTON  (cytosol)
   Genes: Leave_GN7V-40679 or Leave_GN7V-50323 or Leave_GN7V-51072 or Leave_GN7V-52599
   Rhea 17029; KEGG R02425

2. Leave R ALLANTOICASE-RXN c (Leave_MNXR95767_c)
   Leave_ALLANTOATE + Leave_WATER → Leave_CPD-1091 + Leave_UREA  (cytosol)
   Rhea 11016; KEGG R02422

3. Leave R URATE-OXIDASE-RXN x (Leave_MNXR146721_x)
   Leave_OXYGEN-MOLECULE + Leave_URATE + Leave_WATER → Leave_5-HYDROXYISOURATE + Leave_HYDROGEN-PEROXIDE  (compartment x)
   Genes: Leave_GN7V-67280 or Leave_GN7V-41047 or Leave_GN7V-52222
   Rhea 21368; KEGG R02106

4. Leave R 3.5.2.17-RXN x (Leave_MNXR100652_x)
   Leave_5-HYDROXYISOURATE + Leave_WATER → Leave_CPD-5821 + Leave_PROTON  (compartment x)
   Genes: Leave_GN7V-57362 or Leave_GN7V-50726 or Leave_GN7V-51170 or Leave_GN7V-52127 or Leave_GN7V-55675 or Leave_GN7V-61315 or Leave_G-10283
   Rhea 23736; KEGG R06601

5. Leave R RXN-6201 x (Leave_MNXR110386_x)
   Leave_CPD-5821 + Leave_PROTON → Leave_CARBON-DIOXIDE + Leave_S-ALLANTOIN  (compartment x)
   Genes: Leave_GN7V-51170 or Leave_GN7V-52127
   Rhea 26301; KEGG R06604

6. Root R ALLANTOINASE-RXN c (Root_MNXR107498_c)
   Root_S-ALLANTOIN + Root_WATER → Root_ALLANTOATE + Root_PROTON  (cytosol)
   Genes: Root_GN7V-40679 or Root_GN7V-50323 or Root_GN7V-51072 or Root_GN7V-52599
   Rhea 17029; KEGG R02425

7. Root R ALLANTOICASE-RXN c (Root_MNXR95767_c)
   Root_ALLANTOATE + Root_WATER → Root_CPD-1091 + Root_UREA  (cytosol)
   Rhea 11016; KEGG R02422

8. Root R URATE-OXIDASE-RXN x (Root_MNXR146721_x)
   Root_OXYGEN-MOLECULE + Root_URATE + Root_WATER → Root_5-HYDROXYISOURATE + Root_HYDROGEN-PEROXIDE  (compartment x)
   Genes: Root_GN7V-67280 or Root_GN7V-41047 or Root_GN7V-52222
   Rhea 21368; KEGG R02106

9. Root R 3.5.2.17-RXN x (Root_MNXR100652_x)
   Root_5-HYDROXYISOURATE + Root_WATER → Root_CPD-5821 + Root_PROTON  (compartment x)
   Genes: Root_GN7V-57362 or Root_GN7V-50726 or Root_GN7V-51170 or Root_GN7V-52127 or Root_GN7V-55675 or Root_GN7V-61315 or Root_G-10283
   Rhea 23736; KEGG R06601

10. Root R RXN-6201 x (Root_MNXR110386_x)
   Root_CPD-5821 + Root_PROTON → Root_CARBON-DIOXIDE + Root_S-ALLANTOIN  (compartment x)
   Genes: Root_GN7V-51170 or Root_GN7V-52127
   Rhea 26301; KEGG R06604

11. Nodule R ALLANTOINASE-RXN c (Nodule_MNXR107498_c)
   Nodule_MNXM2 + Nodule_S-ALLANTOIN ⇌ Nodule_ALLANTOATE + Nodule_MNXM1  (cytosol)
   Genes: Nodule_GN7V-52599
   Rhea 17029; KEGG R02425